One subsystem of AGORA2 Streptococcus mutans NCTC 11060, a genome-scale metabolic model of Streptococcus mutans NCTC 11060, version 2.01: 12 reactions and 20 genes.

- D-Erythrose 4-phosphate + H2O + Phosphoenolpyruvate -> 2-Dehydro-3-deoxy-D-arabino-heptonate 7-phosphate + phosphate in the cytosol. 3-deoxy-D-arabino-heptulosonate 7-phosphate synthetase (EC 4.1.2.15), encoded by unknown genes and (D821_RS01525 or D821_RS01530).
- 2-Dehydro-3-deoxy-D-arabino-heptonate 7-phosphate -> 3-Dehydroquinate + phosphate in the cytosol. 3-dehydroquinate synthase (EC 4.2.3.4), encoded by D821_RS06150 or WP_002312593.1.
- 3-Dehydroquinate -> 3-Dehydroshikimate + H2O in the cytosol. 3-dehydroquinate dehydratase, irreversible (EC 4.2.1.10), encoded by D821_RS06160.
- 3-Dehydroshikimate + H+ + NADPH <-> NADP+ + Shikimate in the cytosol. shikimate dehydrogenase (EC 1.1.1.25), encoded by D821_RS06155 or WP_002312592.1.
- ATP + Shikimate -> ADP + H+ + Shikimate 5-phosphate in the cytosol. shikimate kinase (EC 2.7.1.71), encoded by 1257042.3.680_1.peg.
- Phosphoenolpyruvate + Shikimate 5-phosphate <-> 5-O-(1-Carboxyvinyl)-3-phosphoshikimate + phosphate in the cytosol. 3-phosphoshikimate 1-carboxyvinyltransferase (EC 2.5.1.19), encoded by 1257042.3.679_6.peg.
- 5-O-(1-Carboxyvinyl)-3-phosphoshikimate -> chorismate + phosphate in the cytosol. chorismate synthase (EC 4.2.3.5), encoded by 1257042.3.676_9.peg.
- chorismate -> Prephenate in the cytosol. chorismate mutase (EC 5.4.99.5), encoded by 1257042.3.1162_10.peg or 1257042.3.449_10.peg.
- L-Arogenate + Oxaloacetate <-> L-aspartate + Prephenate in the cytosol. L-arogenate:2-oxoglutarate aminotransferase (EC 2.6.1.57), encoded by 1257042.3.1145_20.peg or 1257042.3.1182_21.peg or 1257042.3.21_18.peg or 1257042.3.555_21.peg or 1257042.3.708_21.peg.
- H+ + Prephenate -> CO2 + H2O + keto-phenylpyruvate in the cytosol. prephenate dehydratase (EC 4.2.1.51), encoded by 1257042.3.681_13.peg.
- 2-Oxoglutarate + L-phenylalanine <-> L-glutamate + keto-phenylpyruvate in the cytosol. Phenylalanine Transaminase (EC 2.6.1.1, 2.6.1.42, 2.6.1.5, 2.6.1.57, 2.6.1.58, 2.6.1.9), encoded by 1257042.3.1145_20.peg or 1257042.3.1182_21.peg or 1257042.3.21_18.peg or 1257042.3.555_21.peg or 1257042.3.708_21.peg.
- H+ + L-phenylalanine -> CO2 + 2-phenylethanamine in the cytosol. L-Phenylalanine Carboxy-Lyase (EC 4.1.1.28, 4.1.1.53), encoded by WP_002312563.1 or D821_RS06425.

Genes: 1257042.3.1162_10.peg, 1257042.3.449_10.peg, 1257042.3.676_9.peg, D821_RS01525, D821_RS01530, D821_RS06150, WP_002312593.1, D821_RS06160, 1257042.3.1145_20.peg, 1257042.3.1182_21.peg, 1257042.3.21_18.peg, 1257042.3.555_21.peg, 1257042.3.708_21.peg, WP_002312563.1, D821_RS06425, 1257042.3.681_13.peg, 1257042.3.679_6.peg, D821_RS06155, WP_002312592.1, 1257042.3.680_1.peg

Subsystem: Phenylalanine metabolism